A KEGG organism pathway
Organism: Sphingopyxis sp. YF1 (Prokaryotes > Bacteria > Alphaproteobacteria > Sphingopyxis)
Projected from a reference pathway through KEGG orthologs, so not all of it need apply to this organism.

[Reactions]
* Propenoyl-CoA <=> 3-Hydroxypropionyl-CoA. 3-Hydroxypropionyl-CoA <=> Propenoyl-CoA + H2O (R03045, EC 4.2.1.17). Catalysed by enoyl-CoA hydratase: EAO27_18930.
* 3-Oxopropanoate => Acetyl-CoA. 3-Oxopropanoate + CoA + NAD+ <=> Acetyl-CoA + CO2 + NADH + H+ (R00705, EC 1.2.1.18, 1.2.1.27). Catalysed by malonate-semialdehyde dehydrogenase (acetylating) / methylmalonate-semialdehyde dehydrogenase: EAO27_18900.
* 3-Oxopropanoate => Acetyl-CoA. 3-Oxopropanoate + CoA + NADP+ <=> Acetyl-CoA + CO2 + NADPH + H+ (R00706, EC 1.2.1.18). Catalysed by malonate-semialdehyde dehydrogenase (acetylating) / methylmalonate-semialdehyde dehydrogenase: EAO27_18900.
* 3-Oxopropanoate <=> beta-Alanine. L-Alanine + 3-Oxopropanoate <=> Pyruvate + beta-Alanine (R00907, EC 2.6.1.18). Catalysed by beta-alanine--pyruvate transaminase: EAO27_05175.
* beta-Alanine => Pantothenate. ATP + (R)-Pantoate + beta-Alanine <=> AMP + Diphosphate + Pantothenate (R02473, EC 6.3.2.1). Catalysed by pantoate--beta-alanine ligase: EAO27_17050.
* 3-Aminopropanal => beta-Alanine. 3-Aminopropanal + NAD+ + H2O <=> beta-Alanine + NADH + H+ (R00904, EC 1.2.1.3). Catalysed by aldehyde dehydrogenase (NAD+): EAO27_09260, EAO27_09425, EAO27_13075, EAO27_15325.
* 4-Aminobutyraldehyde => 4-Aminobutanoate. 4-Aminobutyraldehyde + NAD+ + H2O <=> 4-Aminobutanoate + NADH + H+ (R02549, EC 1.2.1.3). Catalysed by aldehyde dehydrogenase (NAD+): EAO27_09260, EAO27_09425, EAO27_13075, EAO27_15325.

Name of this pathway: beta-Alanine metabolism - Sphingopyxis sp. YF1
KEGG pathway spyf00410
Class: Metabolism > Metabolism of other amino acids
